Cardiolipin Biosynthesis CL(14:1(9Z)/15:0/18:0/22:1(13Z)) (SMP0097153, PW098176)

Organism: Drosophila melanogaster
Category: Metabolite Pathway / Metabolic

Reactions:
1. NADH + Dihydroxyacetone phosphate + Hydrogen Ion => NAD + Glycerol 3-phosphate; catalysed by Glycerol-3-phosphate dehydrogenase [NAD(+)], cytoplasmic (Gpdh)
2. Myristoleoyl-CoA + Glycerol 3-phosphate => Coenzyme A + LPA(14:1(9Z)/0:0); catalysed by BcDNA.GH07066 (mino)
3. Pentadecanoyl-CoA + LPA(14:1(9Z)/0:0) => Coenzyme A + PA(14:1(9Z)/15:0); catalysed by 1-acyl-sn-glycerol-3-phosphate acyltransferase (Agpat1)
4. Transport: PA(14:1(9Z)/15:0) [Mitochondrial Outer Membrane] => PA(14:1(9Z)/15:0) [Mitochondrial Inner Membrane]
5. Cytidine triphosphate + PA(14:1(9Z)/15:0) => CDP-DG(14:1(9Z)/15:0) + Pyrophosphate; catalysed by Phosphatidate cytidylyltransferase (CdsA-RA); EC 2.7.7.41
6. CDP-DG(14:1(9Z)/15:0) + Glycerol 3-phosphate => Cytidine monophosphate + PGP(14:1(9Z)/15:0); catalysed by CDP-diacylglycerol--glycerol-3-phosphate 3-phosphatidyltransferase (PL D); EC 2.7.8.5
7. Water + PGP(14:1(9Z)/15:0) => PG(14:1(9Z)/15:0) + Phosphate; catalysed by Phosphatidylglycerophosphatase and protein-tyrosine phosphatase 1 (PTPMT1)
8. CDP-DG(18:0/22:1(13Z)) + PG(14:1(9Z)/15:0) => Cytidine monophosphate + CL(14:1(9Z)/15:0/18:0/22:1(13Z)); catalysed by Probable cardiolipin synthase (CMP-forming) (CLS)

Linked pathways:
Glycolysis via Dihydroxyacetone phosphate

Proteins:
Phosphatidate cytidylyltransferase (CdsA-RA, B6IDT4); BcDNA.GH07066 (mino, Q9Y137); 1-acyl-sn-glycerol-3-phosphate acyltransferase (Agpat1, Q9VYJ4); Glycerol-3-phosphate dehydrogenase [NAD(+)], cytoplasmic (Gpdh, Q9VML0); CDP-diacylglycerol--glycerol-3-phosphate 3-phosphatidyltransferase (PL D, Q9VE36); Phosphatidylglycerophosphatase and protein-tyrosine phosphatase 1 (PTPMT1, Q9VCI6); Probable cardiolipin synthase (CMP-forming) (CLS, Q9VBN4)

Metabolites:
CDP-DG(14:1(9Z)/15:0); CDP-DG(18:0/22:1(13Z)); CL(14:1(9Z)/15:0/18:0/22:1(13Z)); Coenzyme A; Cytidine monophosphate; Cytidine triphosphate; Dihydroxyacetone phosphate; Glycerol 3-phosphate; Hydrogen Ion; LPA(14:1(9Z)/0:0); Myristoleoyl-CoA; NAD; NADH; PA(14:1(9Z)/15:0); PG(14:1(9Z)/15:0); PGP(14:1(9Z)/15:0); Pentadecanoyl-CoA; Phosphate; Pyrophosphate; Water

Description:
Cardiolipin (CL) is an important component of the inner mitochondrial membrane where it constitutes about 20% of the total lipid composition. It is essential for the optimal function of numerous enzymes that are involved in mitochondrial energy metabolism (Wikipedia). Cardiolipin biosynthesis occurs mainly in the mitochondria, but there also exists an alternative synthesis route for CDP-diacylglycerol that takes place in the endoplasmic reticulum. This second route may supplement this pathway. All membrane-localized enzymes are coloured dark green in the image. First, dihydroxyacetone phosphate (or glycerone phosphate) from glycolysis is used by the cytosolic enzyme glycerol-3-phosphate dehydrogenase [NAD(+)] to synthesize sn-glycerol 3-phosphate. Second, the mitochondrial outer membrane enzyme glycerol-3-phosphate acyltransferase esterifies an acyl-group to the sn-1 position of sn-glycerol 3-phosphate to form 1-acyl-sn-glycerol 3-phosphate (lysophosphatidic acid or LPA). Third, the enzyme 1-acyl-sn-glycerol-3-phosphate acyltransferase converts LPA into phosphatidic acid (PA or 1,2-diacyl-sn-glycerol 3-phosphate) by esterifying an acyl-group to the sn-2 position of the glycerol backbone. PA is then transferred to the inner mitochondrial membrane to continue cardiolipin synthesis. Fourth, magnesium-dependent phosphatidate cytidylyltransferase catalyzes the conversion of PA into CDP-diacylglycerol. Fifth, CDP-diacylglycerol--glycerol-3-phosphate 3-phosphatidyltransferase synthesizes phosphatidylglycerophosphate (PGP). Sixth, phosphatidylglycerophosphatase and protein-tyrosine phosphatase dephosphorylates PGP to form phosphatidylglycerol (PG). Last, cardiolipin synthase catalyzes the synthesis of cardiolipin by transferring a phosphatidyl group from a second CDP-diacylglycerol to PG. It requires a divalent metal cation cofactor.

References:
PMID 21676256, PMID 22409430, PMID 21985965, PMID 10731132, PMID 12537568, PMID 12537572